One subsystem of EMBL GEMs Rothia mucilaginosa DY 18, a genome-scale metabolic model of Rothia mucilaginosa DY 18: 20 reactions and 18 genes.
The model file names no subsystems; reactions are grouped by the subsystem or pathway that their identifiers have in BiGG, VMH, KEGG or MetaCyc, so a group may be only a fragment of its pathway.

reaction | equation | compartment | EC | gene rule | PMID
Adenylosuccinate synthase | L-Aspartate + GTP + IMP => N6-(1,2-Dicarboxyethyl)-AMP + GDP + 2 H+ + Phosphate | cytosol | 6.3.4.4 | WP_012904286.1 | -
Adenylsuccinate lyase | N6-(1,2-Dicarboxyethyl)-AMP <=> AMP + Fumarate | cytosol | 4.3.2.2 | WP_012902819.1 | -
Adenylosuccinate lyase | (S)-2-[5-Amino-1-(5-phospho-D-ribosyl)imidazole-4-carboxamido]succinate <=> 5-Amino-1-(5-Phospho-D-ribosyl)imidazole-4-carboxamide + Fumarate | cytosol | 4.3.2.2 | WP_012902819.1 | -
Phosphoribosylaminoimidazolecarboxamide formyltransferase | 10-Formyltetrahydrofolate + 5-Amino-1-(5-Phospho-D-ribosyl)imidazole-4-carboxamide <=> 5-Formamido-1-(5-phospho-D-ribosyl)imidazole-4-carboxamide + 5,6,7,8-Tetrahydrofolate | cytosol | 2.1.2.3 | WP_012904095.1 | -
IMP cyclohydrolase | H2O + IMP <=> 5-Formamido-1-(5-phospho-D-ribosyl)imidazole-4-carboxamide | cytosol | 3.5.4.10 | WP_012904095.1 | -
Phosphoribosylglycinamide formyltransferase | 10-Formyltetrahydrofolate + N1-(5-Phospho-D-ribosyl)glycinamide <=> N2-Formyl-N1-(5-phospho-D-ribosyl)glycinamide + H+ + 5,6,7,8-Tetrahydrofolate | cytosol | 2.1.2.2 | WP_012904096.1 | -
Phosphoribosylformylglycinamidine synthase | ATP + N2-Formyl-N1-(5-phospho-D-ribosyl)glycinamide + L-Glutamine + H2O => ADP + 2-(Formamido)-N1-(5-phospho-D-ribosyl)acetamidine + L-Glutamate + H+ + Phosphate | cytosol | 6.3.5.3 | WP_012904196.1 and WP_012904198.1 | -
Phosphoribosylaminoimidazole synthase | ATP + 2-(Formamido)-N1-(5-phospho-D-ribosyl)acetamidine => ADP + 5-amino-1-(5-phospho-D-ribosyl)imidazole + 2 H+ + Phosphate | cytosol | 6.3.3.1 | WP_044150117.1 | -
Aspartate carbamoyltransferase | L-Aspartate + Carbamoyl phosphate => N-Carbamoyl-L-aspartate + H+ + Phosphate | cytosol | 2.1.3.2 | WP_012903491.1 | -
Dihydroorotase | (S)-Dihydroorotate + H2O <=> N-Carbamoyl-L-aspartate + H+ | cytosol | 3.5.2.3 | WP_012903492.1 | -
CTP synthase (glutamine) | ATP + L-Glutamine + H2O + UTP => ADP + CTP + L-Glutamate + 2 H+ + Phosphate | cytosol | 6.3.4.2 | WP_012903861.1 | -
Dihydoorotic acid dehydrogenase (quinone8) | (S)-Dihydroorotate + Ubiquinone-8 => Orotate + Ubiquinol-8 | cytosol | - | WP_005509085.1 | -
Orotate phosphoribosyltransferase | Orotidine 5'-phosphate + Diphosphate <=> Orotate + 5-Phospho-alpha-D-ribose 1-diphosphate | cytosol | 2.4.2.10 | WP_005504234.1 | -
Glutamine phosphoribosyldiphosphate amidotransferase | L-Glutamine + H2O + 5-Phospho-alpha-D-ribose 1-diphosphate => L-Glutamate + Diphosphate + 5-Phospho-beta-D-ribosylamine | cytosol | 2.4.2.14 | WP_012902893.1 or WP_012903894.1 | -
Phosphoribosylglycinamide synthase | ATP + Glycine + 5-Phospho-beta-D-ribosylamine <=> ADP + N1-(5-Phospho-D-ribosyl)glycinamide + H+ + Phosphate | cytosol | 6.3.4.13 | WP_044150119.1 | -
Dihydroorotic acid (menaquinone-8) | (S)-Dihydroorotate + Menaquinone 8 => Menaquinol 8 + Orotate | cytosol | - | WP_005509085.1 | -
GMP synthase | ATP + L-Glutamine + H2O + Xanthosine 5'-phosphate => AMP + L-Glutamate + GMP + 2 H+ + Diphosphate | cytosol | 6.3.5.2 | WP_012903093.1 | -
Guanylate kinase  GMPdATP | DATP + GMP <=> DADP + GDP | cytosol | 2.7.4.8 | - | -
Orotidine-5'-phosphate decarboxylase | H+ + Orotidine 5'-phosphate => CO2 + UMP | cytosol | 4.1.1.23 | WP_012903497.1 | -
Phosphoribosylaminoimidazolesuccinocarboxamide synthase | 5-amino-1-(5-phospho-D-ribosyl)imidazole-4-carboxylate + L-Aspartate + ATP => (S)-2-[5-Amino-1-(5-phospho-D-ribosyl)imidazole-4-carboxamido]succinate + ADP + H+ + Phosphate | cytosol | 6.3.2.6 | WP_005504616.1 | -

Subsystem: Purine and Pyrimidine Biosynthesis